Lactobacillus agilis strain UMNLA2 (Tjmoutinho/Lactobacillus): Glyoxylate and dicarboxylate metabolism
Organism: Ligilactobacillus agilis
4 reactions and 3 genes.
The model file names no subsystems; reactions are grouped by the subsystem or pathway that their identifiers have in BiGG, VMH, KEGG or MetaCyc, so a group may be only a fragment of its pathway.

1. (R)-Glycerate:NAD+ oxidoreductase, EC 1.1.1.60
   NAD + Glycerate <-> NADH + H+ + Tartronate semialdehyde  (cytosol)
   Genes: 1601_._15_._peg_._473 or 1601_._15_._peg_._473

2. (R)-Glycerate:NADP+ oxidoreductase, EC 1.1.1.60
   NADP + Glycerate <-> NADPH + H+ + Tartronate semialdehyde  (cytosol)
   Genes: 1601_._15_._peg_._473 or 1601_._15_._peg_._473

3. glycine synthase, EC 1.4.4.2, 1.8.1.4, 2.1.2.10
   NAD + Glycine + Tetrahydrofolate <-> NADH + CO2 + NH3 + 5-10-Methylenetetrahydrofolate  (cytosol)
   Genes: 1601_._15_._peg_._825

4. hydroxypyruvate carboxy-lyase (glycolaldehyde-forming), EC 4.1.1.40
   H+ + Hydroxypyruvate <-> CO2 + Glycolaldehyde  (cytosol)
   Genes: 1601_._15_._peg_._1783